Carbon fixation in photosynthetic organisms in Bacteroidales bacterium 45-6
Subsystem of 1895719.0 (lanl/friendlyNets), a genome-scale metabolic model of Bacteroidales bacterium 45-6. It holds 3 reactions and 2 genes.
The model file names no subsystems; reactions are grouped by the subsystem or pathway that their identifiers have in BiGG, VMH, KEGG or MetaCyc, so a group may be only a fragment of its pathway.

reaction | equation | compartment | EC | gene rule | PMID
Sedoheptulose 1,7-bisphosphate D-glyceraldehyde-3-phosphate-lyase | Sedoheptulose 1,7-bisphosphate <-> D-Erythrose4-phosphate + Glycerone-phosphate | cytosol | 4.1.2.-, 4.1.2.13 | OJU51301.1 | -
D-Fructose 6-phosphate:D-glyceraldehyde-3-phosphate glycolaldehyde transferase | D-fructose-6-phosphate + Glyceraldehyde3-phosphate <-> D-Xylulose5-phosphate + D-Erythrose4-phosphate | cytosol | 2.2.1.1 | OJU54312.1 | -
D-fructose-6-phosphate D-erythrose-4-phosphate-lyase (adding phosphate, acetyl-phosphate-forming) | 6-O-phosphonato-beta-D-fructofuranose + Phosphate -> H2O + Acetylphosphate + D-Erythrose4-phosphate | cytosol | 4.1.2.22 | - | -